iTgon (maureencarey/paradigm): Cofactor and Prosthetic Group Biosynthesis
Organism: an organism or community that the file does not name
12 reactions.
The model file names no subsystems; reactions are grouped by the subsystem or pathway that their identifiers have in BiGG, VMH, KEGG or MetaCyc, so a group may be only a fragment of its pathway.

1. Pyridoxal 5-phosphate synthase, EC 4.3.3.6
   Glyceraldehyde 3-phosphate + L_Glutamine + D-Ribulose 5-phosphate -> L_Glutamate + 3 H2O + H+ + Phosphate + Pyridoxal 5'-phosphate  (cytoplasm)
   KEGG R07456; MetaNetX MNXR103369

2. 3-methyl-2-oxobutanoate hydroxymethyltransferase, EC 2.1.2.11
   3-Methyl-2-oxobutanoate + H2O + 5,10-Methylenetetrahydrofolate -> 2-Dehydropantoate + 5,6,7,8-Tetrahydrofolate  (cytoplasm)
   Rhea 11825, 11827; KEGG R01226; MetaNetX MNXR101702

3. DMB synthase
   Riboflavin C17H20N4O6 -> 5,6-Dimethylbenzimidazole  (cytoplasm)
   KEGG R01734; MetaNetX MNXR97515

4. NADP phosphatase, EC 3.1.3.1, 3.1.3.2, 3.1.3.-
   H2O + NADP+ -> NAD+ + Phosphate  (cytoplasm)
   Rhea 28053, 28051; KEGG R00118; MetaNetX MNXR101798

5. NAD diphosphatase, EC 3.6.1.22, 3.6.1.9
   H2O + NAD+ -> AMP + 2 H+ + NMN  (cytoplasm)
   Rhea 11802, 11800; KEGG R00103; MetaNetX MNXR101861

6. Nicotinamide-nucleotide amidase, EC 3.5.1.42
   H2O + NMN -> Ammonium + Nicotinate D-ribonucleotide  (cytoplasm)
   Rhea 12400, 12402; KEGG R02322; MetaNetX MNXR101969

7. SUF [2Fe-2S] Synthesis II
   ATP + FADH2 + 2 Fe2+ + H2O + SufBCD with bound [2Fe-2S] cluster + 2 SufSE with bound sulfur -> ADP + FAD + 7 H+ + Phosphate + SufBCD with two bound [2Fe-2S] clusters + 2 SufSE sulfur acceptor complex  (cytoplasm)
   MetaNetX MNXR104151

8. SUF [4Fe-4S] Reduction
   FADH2 + 2 H+ + SufBCD with two bound [2Fe-2S] clusters -> FAD + SufBCD with bound [4Fe-4S] cluster  (cytoplasm)
   MetaNetX MNXR104171

9. SUF [4Fe-4S] Transfer
   4 H+ + SufBCD with bound [4Fe-4S] cluster -> [4Fe-4S] iron-sulfur cluster + SufBCD scaffold complex  (cytoplasm)
   MetaNetX MNXR104172

10. SUF [2Fe-2S] regeneration
   [2Fe-1S] desulfurated iron-sulfur cluster + ATP + H2O + SufBCD scaffold complex + SufSE with bound sulfur -> ADP + 5 H+ + Phosphate + SufBCD with bound [2Fe-2S] cluster + SufSE sulfur acceptor complex  (cytoplasm)
   MetaNetX MNXR104149

11. SUF [2Fe-2S] Transfer
   4 H+ + SufBCD with bound [2Fe-2S] cluster -> [2Fe-2S] iron-sulfur cluster + SufBCD scaffold complex  (cytoplasm)
   MetaNetX MNXR104152

12. SUF [2Fe-2S] Synthesis
   ATP + FADH2 + 2 Fe2+ + H2O + SufBCD scaffold complex + 2 SufSE with bound sulfur -> ADP + FAD + 7 H+ + Phosphate + SufBCD with bound [2Fe-2S] cluster + 2 SufSE sulfur acceptor complex  (cytoplasm)
   MetaNetX MNXR104150